Pathway: Cysteine and methionine metabolism - Chryseobacterium sp. IHB B 17019
KEGG pathway cih00270
Organism: Chryseobacterium sp. IHB B 17019 (Prokaryotes > Bacteria > Bacteroidota > Chryseobacterium)
Derived from the reference map by orthology, which does not show that the pathway is active here.
Class: Metabolism > Amino acid metabolism

Cysteine and methionine are sulfur-containing amino acids. Cysteine is synthesized from serine through different pathways in different organism groups. In bacteria and plants, cysteine is converted from serine (via acetylserine) by transfer of hydrogen sulfide. In animals, methionine-derived homocysteine is used as sulfur source and its condensation product with serine (cystathionine) is converted to cysteine. Cysteine is metabolized to pyruvate in multiple routes. Methionine is an essential amino acid, which animals cannot synthesize. In bacteria and plants, methionine is synthesized from aspartate. S-Adenosylmethionine (SAM), synthesized from methionine and ATP, is a methyl group donor in many important transfer reactions including DNA methylation for regulation of gene expression. SAM may also be used to regenerate methionine in the methionine salvage pathway.

## Methionine degradation (module M00035, complete in this genome)
(1) L-Methionine => S-Adenosyl-L-methionine. Orthophosphate + Diphosphate + S-Adenosyl-L-methionine <=> ATP + L-Methionine + H2O (R00177, EC 2.5.1.6). Catalysed by S-adenosylmethionine synthetase: ATE47_18360.
(2) S-Adenosyl-L-methionine => S-Adenosyl-L-homocysteine. S-Adenosyl-L-methionine + DNA cytosine <=> S-Adenosyl-L-homocysteine + 5-Methylcytosine in DNA (R04858, EC 2.1.1.37). Catalysed by DNA (cytosine-5)-methyltransferase 1: ATE47_04020.
(3) S-Adenosyl-L-homocysteine => L-Homocysteine. S-Adenosyl-L-homocysteine + H2O <=> Adenosine + L-Homocysteine (R00192, EC 3.13.2.1). Catalysed by adenosylhomocysteinase: ATE47_10105.
(4) L-Serine + L-Homocysteine => L-Cystathionine. L-Serine + L-Homocysteine <=> L-Cystathionine + H2O (R01290, EC 4.2.1.22). Catalysed by cystathionine beta-synthase: ATE47_07660, ATE47_10540.

## Methionine biosynthesis, aspartate => homoserine => methionine (module M00017, partly present)
(1) L-Aspartate => 4-Phospho-L-aspartate. ATP + L-Aspartate <=> ADP + 4-Phospho-L-aspartate (R00480, EC 2.7.2.4). Catalysed by aspartate kinase: ATE47_10440; bifunctional aspartokinase / homoserine dehydrogenase 1: ATE47_14675.
(2) 4-Phospho-L-aspartate => L-Aspartate 4-semialdehyde. L-Aspartate 4-semialdehyde + Orthophosphate + NADP+ <=> 4-Phospho-L-aspartate + NADPH + H+ (R02291, EC 1.2.1.11). Catalysed by aspartate-semialdehyde dehydrogenase: ATE47_15775.
(3) L-Aspartate 4-semialdehyde <=> L-Homoserine. L-Homoserine + NAD+ <=> L-Aspartate 4-semialdehyde + NADH + H+ (R01773, EC 1.1.1.3). Catalysed by bifunctional aspartokinase / homoserine dehydrogenase 1: ATE47_14675. Alternatively: L-Homoserine + NADP+ <=> L-Aspartate 4-semialdehyde + NADPH + H+ (R01775, EC 1.1.1.3). Catalysed by bifunctional aspartokinase / homoserine dehydrogenase 1: ATE47_14675.
(4) L-Homoserine <=> O-Succinyl-L-homoserine. Succinyl-CoA + L-Homoserine <=> CoA + O-Succinyl-L-homoserine (R01777, EC 2.3.1.46). Catalysed by homoserine O-acetyltransferase/O-succinyltransferase: ATE47_14680.
(5) O-Succinyl-L-homoserine => L-Cystathionine. Reaction R03260. No gene is listed for this step.
(6) From the product of step 3: L-Homoserine => O-Phospho-L-homoserine. Reaction R01771. No gene is listed for this step.
(7) O-Phospho-L-homoserine => L-Cystathionine. Reaction R13363. No gene is listed for this step.
(8) L-Cystathionine => L-Homocysteine. Reaction R01286. No gene is listed for this step.
(9) L-Homocysteine => L-Methionine. 5-Methyltetrahydrofolate + L-Homocysteine <=> Tetrahydrofolate + L-Methionine (R00946, EC 2.1.1.13). Catalysed by 5-methyltetrahydrofolate--homocysteine methyltransferase: ATE47_14655, ATE47_14665.

## Further reactions
* S-Adenosyl-L-methionine => S-Adenosylmethioninamine. S-Adenosyl-L-methionine + H+ <=> S-Adenosylmethioninamine + CO2 (R00178, EC 4.1.1.50). Catalysed by S-adenosylmethionine decarboxylase: ATE47_14845.
* S-Adenosylmethioninamine => 5'-Methylthioadenosine. S-Adenosylmethioninamine + Putrescine <=> 5'-Methylthioadenosine + Spermidine (R01920, EC 2.5.1.16). Catalysed by spermidine synthase: ATE47_14825.
* 5'-Methylthioadenosine => 5-Methylthio-D-ribose. 5'-Methylthioadenosine + H2O <=> Adenine + 5-Methylthio-D-ribose (R01401, EC 3.2.2.9). Catalysed by adenosylhomocysteine nucleosidase: ATE47_07320.
* S-Adenosyl-L-homocysteine => S-Ribosyl-L-homocysteine. S-Adenosyl-L-homocysteine + H2O <=> S-Ribosyl-L-homocysteine + Adenine (R00194, EC 3.2.2.9). Catalysed by adenosylhomocysteine nucleosidase: ATE47_07320.
* L-Cystathionine <=> L-Cysteine. L-Cystathionine + H2O <=> L-Cysteine + Ammonia + 2-Oxobutanoate (R01001, EC 4.4.1.1). Catalysed by cystathionine gamma-lyase: ATE47_10755.
* L-Serine <=> O-Acetyl-L-serine. L-Serine + Acetyl-CoA <=> O-Acetyl-L-serine + CoA (R00586, EC 2.3.1.30). Catalysed by serine O-acetyltransferase: ATE47_15625.
* L-Methionine => Methanethiol. L-Methionine + H2O <=> Methanethiol + Ammonia + 2-Oxobutanoate (R00654, EC 4.4.1.11). Catalysed by methionine-gamma-lyase: ATE47_04335.
* L-Homoserine => O-Acetyl-L-homoserine. Acetyl-CoA + L-Homoserine <=> CoA + O-Acetyl-L-homoserine (R01776, EC 2.3.1.31). Catalysed by homoserine O-acetyltransferase/O-succinyltransferase: ATE47_14680.
* 2-Oxobutanoate <=> (S)-2-Aminobutanoate. (S)-2-Aminobutanoate + 2-Oxoglutarate <=> 2-Oxobutanoate + L-Glutamate (R10991, EC 2.6.1.42). Catalysed by branched-chain amino acid aminotransferase: ATE47_06275.
* O-Succinyl-L-homoserine => L-Homocysteine. O-Succinyl-L-homoserine + Hydrogen sulfide <=> L-Homocysteine + Succinate (R01288, EC 2.5.1.-). Catalysed by O-succinylhomoserine sulfhydrylase: ATE47_14670.
* L-Cysteine <=> Pyruvate. L-Cysteine + H2O <=> Hydrogen sulfide + Pyruvate + Ammonia (R00782, EC 4.4.1.1). Catalysed by cystathionine gamma-lyase: ATE47_10755.
* 3-Sulfino-L-alanine => 3-Sulfinylpyruvate. 3-Sulfino-L-alanine + 2-Oxoglutarate <=> 3-Sulfinylpyruvate + L-Glutamate (R02619, EC 2.6.1.1). Catalysed by aspartate aminotransferase: ATE47_06380, ATE47_07735, ATE47_12010.
* Mercaptopyruvate => Pyruvate. Mercaptopyruvate + Thioredoxin <=> Hydrogen sulfide + Pyruvate + Thioredoxin disulfide (R03105, EC 2.8.1.2). Catalysed by thiosulfate/3-mercaptopyruvate sulfurtransferase: ATE47_16605.
* L-Cysteine <=> Mercaptopyruvate. L-Cysteine + 2-Oxoglutarate <=> Mercaptopyruvate + Glutamate (R00896, EC 2.6.1.1). Catalysed by aspartate aminotransferase: ATE47_06380, ATE47_07735, ATE47_12010.
* L-Cysteate <=> 3-Sulfopyruvate. L-Cysteate + 2-Oxoglutarate <=> 3-Sulfopyruvate + L-Glutamate (R02433, EC 2.6.1.1). Catalysed by aspartate aminotransferase: ATE47_06380, ATE47_07735, ATE47_12010.
* L-Cystine => Thiocysteine. L-Cystine + H2O <=> Pyruvate + Ammonia + Thiocysteine (R02408, EC 4.4.1.1). Catalysed by cystathionine gamma-lyase: ATE47_10755.
* L-Serine => Dehydroalanine. L-Serine <=> Dehydroalanine + H2O (R00590, EC 4.3.1.17). Catalysed by L-serine dehydratase: ATE47_03710.
* O-Phospho-L-serine <=> 3-Phosphonooxypyruvate. O-Phospho-L-serine + 2-Oxoglutarate <=> 3-Phosphonooxypyruvate + L-Glutamate (R04173, EC 2.6.1.52). Catalysed by phosphoserine aminotransferase: ATE47_06335.
* 3-Phosphonooxypyruvate <=> 3-Phospho-D-glycerate. 3-Phospho-D-glycerate + NAD+ <=> 3-Phosphonooxypyruvate + NADH + H+ (R01513, EC 1.1.1.95). Catalysed by D-3-phosphoglycerate dehydrogenase / 2-oxoglutarate reductase: ATE47_04995, ATE47_06330, ATE47_18310.
* L-Methionine S-oxide => L-Methionine. L-Methionine + Thioredoxin disulfide + H2O <=> L-Methionine S-oxide + Thioredoxin (R02025, EC 1.8.4.14). Catalysed by L-methionine (R)-S-oxide reductase: ATE47_03565.
* (2R)-3-Sulfolactate <=> 3-Sulfopyruvate. (2R)-3-Sulfolactate + NAD+ <=> 3-Sulfopyruvate + NADH + H+ (R07136, EC 1.1.1.37). Catalysed by malate dehydrogenase: ATE47_10855.

## Modules complete in this genome
* Methionine degradation (M00035)
* Cysteine biosynthesis, homocysteine + serine => cysteine (M00338)
